Pathway: Mismatch repair - Dehalococcoides mccartyi DCMB5
KEGG pathway dmd03430
Organism: Dehalococcoides mccartyi DCMB5 (Prokaryotes > Bacteria > Chloroflexota > Dehalococcoides)
The steps and any description are KEGG's general ones. This genome's genes are matched to them by orthology.
Class: Genetic Information Processing > Replication and repair

## Genes
  dcmb_1082: DNA mismatch repair protein MutS [K03555]
  dcmb_1059: DNA mismatch repair protein MutL [K03572]
  dcmb_1060: ATP-dependent DNA helicase UvrD/PcrA [K03657; EC 5.6.2.4]
  recJ (dcmb_899): single-stranded-DNA-specific exonuclease RecJ [K07462; EC 3.1.-.-]
  dcmb_982: single-stranded DNA-binding protein [K03111]
  dnaE (dcmb_1321): DNA polymerase III alpha subunit [K02337; EC 2.7.7.7]
  dnaN (dcmb_1089): DNA polymerase III beta subunit [K02338; EC 2.7.7.7]
  dcmb_312: Beta clamp domain protein [K02338; EC 2.7.7.7]
  dnaX (dcmb_592): DNA polymerase III subunit gamma and tau [K02343; EC 2.7.7.7]
  dcmb_46: DNA polymerase III delta subunit [K02340; EC 2.7.7.7]
  holB (dcmb_544): DNA polymerase III delta prime subunit [K02341; EC 2.7.7.7]
  ligA (dcmb_604): DNA ligase [K01972; EC 6.5.1.2]
